261299.0 (lanl/friendlyNets): Ubiquinone and other terpenoid-quinone biosynthesis
Organism: Intestinibacter bartlettii
11 reactions and 7 genes.
The model file names no subsystems; reactions are grouped by the subsystem or pathway that their identifiers have in BiGG, VMH, KEGG or MetaCyc, so a group may be only a fragment of its pathway.

1. L-Tyrosine:2-oxoglutarate aminotransferase (rxn00527_c0), EC 2.6.1.1, 2.6.1.5, 2.6.1.57
   2-Oxoglutarate + L-Tyrosine <-> L-Glutamate + p-hydroxyphenylpyruvate  (cytosol)
   Genes: (UWO82218.1 and UWO80086.1) or UWO80453.1 or UWO80453.1 or UWO80453.1 or UWO82254.1 or UWO81952.1 or UWO81286.1 or UWO81831.1

2. chorismate pyruvate-lyase (4-hydroxybenzoate-forming) (rxn00966_c0), EC 4.1.3.40
   Chorismate -> 4-Hydroxybenzoate + Pyruvate  (cytosol)

3. all-trans-octaprenyl-diphosphate:4-hydroxybenzoate 3-octaprenyltransferase (rxn03893_c0), EC 2.5.1.-, 2.5.1.39
   4-Hydroxybenzoate + Farnesylfarnesylgeraniol -> 3-Octaprenyl-4-hydroxybenzoate + PPi + H+  (cytosol)

4. Chorismate hydroxymutase (rxn01258_c0), EC 5.4.4.2, 5.4.99.6
   Chorismate -> Isochorismate  (cytosol)

5. 2-succinyl-5-enolpyruvyl-6-hydroxy-3-cyclohexene-1-carboxylate synthase (rxn11702_c0), EC 2.2.1.9
   Isochorismate + 2-Oxoglutarate + H+ -> CO2 + 2-Succinyl-5-enolpyruvyl-6-hydroxy-3-cyclohexene-1-carboxylate  (cytosol)

6. 2-succinyl-6-hydroxy-2,4-cyclohexadiene-1-carboxylate synthase (rxn11703_c0), EC 4.2.99.20
   2-Succinyl-5-enolpyruvyl-6-hydroxy-3-cyclohexene-1-carboxylate -> SHCHC + Pyruvate  (cytosol)

7. (1R,6R)-6-hydroxy-2-succinylcyclohexa-2,4-diene-1-carboxylate hydrolyase (2-succinylbenzoate-forming) (rxn02832_c0), EC 4.2.1.113
   SHCHC -> H2O + Succinylbenzoate  (cytosol)

8. O-Succinylbenzoate:CoA ligase (AMP-forming) (rxn02831_c0), EC 6.2.1.26
   Succinylbenzoate + ATP + CoA -> PPi + AMP + H+ + Succinylbenzoyl-CoA  (cytosol)

9. rxn03396 (rxn03396_c0), EC 1.14.13.-
   2-Octaprenyl-6-methoxyphenol + NADPH + O2 -> H2O + NADP + H+ + 2-Octaprenyl-6-methoxy-1,4-benzoquinone  (cytosol)

10. rxn03397_c0, EC 2.1.1.201
   2-Octaprenyl-6-methoxy-1,4-benzoquinone + S-Adenosyl-L-methionine -> 2-Octaprenyl-3-methyl-6-methoxy-1,4-benzoquinone + S-Adenosyl-homocysteine + H+  (cytosol)

11. 2-Octaprenyl-3-methyl-6-methoxy-1,4-benzoquinone ,NADPH2:oxygen oxidoreductase (rxn04139_c0), EC 1.14.13.-
   NADPH + O2 + H+ + 2-Octaprenyl-3-methyl-6-methoxy-1,4-benzoquinone -> 2-Octaprenyl-3-methyl-5-hydroxy-6-methoxy-1,4-benzoquinone + H2O + NADP  (cytosol)